# Cardiolipin Biosynthesis CL(i-12:0/i-13:0/a-21:0/i-18:0) (SMP0051470, PW052378)

Organism: Homo sapiens
Category: Disease

## Steps
1. NADH + Dihydroxyacetone phosphate + Hydrogen Ion => NAD + Glycerol 3-phosphate; catalysed by Glycerol-3-phosphate dehydrogenase [NAD(+)], cytoplasmic (GPD1)
2. Isododecanoyl-CoA + Glycerol 3-phosphate => Coenzyme A + LPA(i-12:0/0:0); catalysed by Glycerol-3-phosphate acyltransferase 1, mitochondrial (GPAM)
3. LPA(i-12:0/0:0) + Isotridecanoyl-CoA => PA(i-12:0/i-13:0) + Coenzyme A; catalysed by 1-acyl-sn-glycerol-3-phosphate acyltransferase epsilon (AGPAT5)
4. PA(i-12:0/i-13:0) + Cytidine triphosphate => Pyrophosphate + CDP-DG(i-12:0/i-13:0); catalysed by Phosphatidate cytidylyltransferase 2 (CDS2); EC 2.7.7.41
5. CDP-DG(i-12:0/i-13:0) + Glycerol 3-phosphate => Cytidine monophosphate + PGP(i-12:0/i-13:0); catalysed by CDP-diacylglycerol--glycerol-3-phosphate 3-phosphatidyltransferase, mitochondrial (PGS1); EC 2.7.8.5
6. Water + PGP(i-12:0/i-13:0) => PG(i-12:0/i-13:0) + Phosphate; catalysed by Phosphatidylglycerophosphatase and protein-tyrosine phosphatase 1 (PTPMT1)
7. PG(i-12:0/i-13:0) + CDP-DG(a-21:0/i-18:0) => Cytidine monophosphate + CL(i-12:0/i-13:0/a-21:0/i-18:0); catalysed by Cardiolipin synthase (CRLS1)

## Linked pathways
Glycolysis via Dihydroxyacetone phosphate

## Proteins
Phosphatidate cytidylyltransferase 2 (CDS2, O95674); Cardiolipin synthase (CRLS1, Q9UJA2); CDP-diacylglycerol--glycerol-3-phosphate 3-phosphatidyltransferase, mitochondrial (PGS1, Q32NB8); Glycerol-3-phosphate acyltransferase 1, mitochondrial (GPAM, Q9HCL2); Glycerol-3-phosphate dehydrogenase [NAD(+)], cytoplasmic (GPD1, P21695); Phosphatidylglycerophosphatase and protein-tyrosine phosphatase 1 (PTPMT1, Q8WUK0); 1-acyl-sn-glycerol-3-phosphate acyltransferase epsilon (AGPAT5, Q9NUQ2)

## Metabolites
CDP-DG(a-21:0/i-18:0); CDP-DG(i-12:0/i-13:0); CL(i-12:0/i-13:0/a-21:0/i-18:0); Coenzyme A; Cytidine monophosphate; Cytidine triphosphate; Dihydroxyacetone phosphate; Glycerol 3-phosphate; Hydrogen Ion; Isododecanoyl-CoA; Isotridecanoyl-CoA; LPA(i-12:0/0:0); NAD; NADH; PA(i-12:0/i-13:0); PG(i-12:0/i-13:0); PGP(i-12:0/i-13:0); Phosphate; Pyrophosphate; Water

## Summary
Cardiolipin (CL) is an important component of the inner mitochondrial membrane where it constitutes about 20% of the total lipid composition. It is essential for the optimal function of numerous enzymes that are involved in mitochondrial energy metabolism. (Wikipedia) Cardiolipin biosynthesis occurs mainly in the mitochondria, but there also exists an alternative synthesis route for CDP-diacylglycerol that takes place in the endoplasmic reticulum. This second route may supplement this pathway. All membrane-localized enzymes are coloured dark green in the image. First, dihydroxyacetone phosphate (or glycerone phosphate) from glycolysis is used by the cytosolic enzyme glycerol-3-phosphate dehydrogenase [NAD(+)] to synthesize sn-glycerol 3-phosphate. Second, the mitochondrial outer membrane enzyme glycerol-3-phosphate acyltransferase esterifies an acyl-group to the sn-1 position of sn-glycerol 3-phosphate to form 1-acyl-sn-glycerol 3-phosphate (lysophosphatidic acid or LPA). Third, the enzyme 1-acyl-sn-glycerol-3-phosphate acyltransferase converts LPA into phosphatidic acid (PA or 1,2-diacyl-sn-glycerol 3-phosphate) by esterifying an acyl-group to the sn-2 position of the glycerol backbone. PA is then transferred to the inner mitochondrial membrane to continue cardiolipin synthesis. Fourth, magnesium-dependent phosphatidate cytidylyltransferase catalyzes the conversion of PA into CDP-diacylglycerol. Fifth, CDP-diacylglycerol--glycerol-3-phosphate 3-phosphatidyltransferase synthesizes phosphatidylglycerophosphate (PGP). Sixth, phosphatidylglycerophosphatase and protein-tyrosine phosphatase dephosphorylates PGP to form phosphatidylglycerol (PG). Last, cardiolipin synthase catalyzes the synthesis of cardiolipin by transferring a phosphatidyl group from a second CDP-diacylglycerol to PG. It requires a divalent metal cation cofactor. Newly synthesized cardiolipins undergo remodeling, a process carried out by the enzyme tafazzin. A mutated tafazzin gene disrupts this post-synthetic remodeling and causes Barth syndrome (BTHS), an X-linked human disease (PMID: 16973164). BTHS patients seem to lack acyl specificity and consequently, many potential cardiolipin species can exist (PMID: 16226238).

## References
PMID 16678169, PMID 21173190, PMID 22409430, PMID 18238778, PMID 16460752, PMID 24549054, PMID 7772607, PMID 14702039, PMID 17974005